One subsystem of Rhodopseudomonas_palustris_CGA009 (jacksoncomes/CGA009_PHA_Modeling), a genome-scale metabolic model of Rhodopseudomonas palustris CGA009: 4 reactions and 13 genes.

1. reduced ferredoxin hydrogen oxidoreductase (ATP-hydrolysing), EC 1.18.6.1
   2 ATP + 2 H2O + Reduced ferredoxin -> 2 ADP + Hydrogen + Oxidized ferredoxin + 2 Orthophosphate  (cytosol)
   Genes: (RPA1376 and RPA1378 and RPA1379 and RPA1380 and RPA1436 and RPA1437 and RPA1438 and RPA4619 and RPA4620) or (RPA1376 and RPA1378 and RPA1379 and RPA1380 and RPA1436 and RPA1437 and RPA4618 and RPA4619 and RPA4620) or (RPA1376 and RPA1378 and RPA1379 and RPA1435 and RPA1436 and RPA1437 and RPA1438 and RPA4619 and RPA4620) or (RPA1376 and RPA1378 and RPA1379 and RPA1435 and RPA1436 and RPA1437 and RPA4618 and RPA4619 and RPA4620)

2. hydrogen:ferredoxin oxidoreductase, EC 1.12.99.6
   Hydrogen + Oxidized ferredoxin -> 2 H + Reduced ferredoxin  (cytosol)
   Genes: RPA0962 and RPA0963

3. reduced ferredoxin hydrogen oxidoreductase (ATP-hydrolysing), EC 1.18.6.1
   16 ATP + 16 H2O + Reduced ferredoxin -> 16 ADP + 14 H + Hydrogen + Oxidized ferredoxin + 16 Orthophosphate  (cytosol)
   Genes: (RPA1376 and RPA1378 and RPA1379 and RPA1380 and RPA1436 and RPA1437 and RPA1438 and RPA4619 and RPA4620) or (RPA1376 and RPA1378 and RPA1379 and RPA1380 and RPA1436 and RPA1437 and RPA4618 and RPA4619 and RPA4620) or (RPA1376 and RPA1378 and RPA1379 and RPA1435 and RPA1436 and RPA1437 and RPA1438 and RPA4619 and RPA4620) or (RPA1376 and RPA1378 and RPA1379 and RPA1435 and RPA1436 and RPA1437 and RPA4618 and RPA4619 and RPA4620)

4. reduced ferredoxin hydrogen oxidoreductase (ATP-hydrolysing), EC 1.18.6.1
   ATP + H + H2O + Reduced ferredoxin -> ADP + Hydrogen + Oxidized ferredoxin + Orthophosphate  (cytosol)
   Genes: (RPA1376 and RPA1378 and RPA1379 and RPA1380 and RPA1436 and RPA1437 and RPA1438 and RPA4619 and RPA4620) or (RPA1376 and RPA1378 and RPA1379 and RPA1380 and RPA1436 and RPA1437 and RPA4618 and RPA4619 and RPA4620) or (RPA1376 and RPA1378 and RPA1379 and RPA1435 and RPA1436 and RPA1437 and RPA1438 and RPA4619 and RPA4620) or (RPA1376 and RPA1378 and RPA1379 and RPA1435 and RPA1436 and RPA1437 and RPA4618 and RPA4619 and RPA4620)

Subsystem: Hydrogen biosynthesis